One subsystem of KBase model GCF_000255535.1, a genome-scale metabolic model of Rahnella aquatilis HX2: 4 reactions and 6 genes.
The model file names no subsystems; reactions are grouped by the subsystem or pathway that their identifiers have in BiGG, VMH, KEGG or MetaCyc, so a group may be only a fragment of its pathway.

reaction | equation | compartment | EC | gene rule | PMID
acetaldehyde:NAD+ oxidoreductase (CoA-acetylating) | NAD + CoA + Acetaldehyde ⇌ NADH + Acetyl-CoA + H+ | cytosol | 1.2.1.10 | Q7S_RS13045 | -
(S)-3-hydroxyacyl-CoA:NAD+ oxidoreductase | NAD + 4 H+ + (3S)-3-Hydroxyadipyl-CoA ⇌ NADH + 3-Oxoadipyl-CoA | cytosol | 1.1.1.157, 1.1.1.35 | Q7S_RS20960 and Q7S_RS05835 | -
L-Phenylalanine:2-oxoglutarate aminotransferase | 2-Oxoglutarate + L-Phenylalanine ⇌ L-Glutamate + Phenylpyruvate | cytosol | 2.6.1.1, 2.6.1.5, 2.6.1.57 | Q7S_RS20560 or Q7S_RS08630 | -
Phenylpyruvate:oxygen oxidoreductase (hydroxylating,decarboxylating) | O2 + Phenylpyruvate → CO2 + 2-Hydroxyphenylacetate | cytosol | 1.13.11.27 | Q7S_RS22430 | -

Genes: Q7S_RS13045, Q7S_RS22430, Q7S_RS20960, Q7S_RS05835, Q7S_RS20560, Q7S_RS08630

Subsystem: Phenylalanine metabolism